beta-(1,4)-mannan degradation in an organism or community that the file does not name
Subsystem of ecoli_k12-draft (kshitijtandon/fisabio-gapseq-workshop), a genome-scale metabolic model of an organism or community that the file does not name. It holds 3 reactions and 2 genes.

- D-mannose-6-phosphate <=> D-fructose-6-phosphate in the cytosol. D-mannose-6-phosphate aldose-ketose-isomerase (EC 5.3.1.8), encoded by NP_416130.3.
- D-mannose-6-phosphate <=> D-Mannose1-phosphate in the cytosol. D-Mannose 6-phosphate 1,6-phosphomutase (EC 5.4.2.8, 2.7.5.7), encoded by NP_416552.1.
- D-mannose-6-phosphate <=> 6-O-phosphonato-beta-D-fructofuranose in the cytosol. D-mannose-6-phosphate aldose-ketose-isomerase (EC 5.3.1.8), encoded by NP_416130.3.